reduced_model_WT_P2_Bio141_with_exchange_reactions (LewisLabUCSD/iCHO3K): BIOMASS
Organism: an organism or community that the file does not name
6 reactions and 60 genes.

1. ATP maintenance (ATPM), EC 3.6.1.15, 3.6.1.3, 3.6.1.5
   atp c10h12n5o13p3 + h2o -> H+ + phosphate + adp c10h12n5o10p2  (cytosol)
   Genes: Entpd8 or Entpd1 or Entpd3 or Ntpcr

2. Dna-Directed DNA Polymerase (DNAsyn)
   1.372 atp c10h12n5o13p3 + 0.2935 datp c10h12n5o12p3 + 0.2065 dctp c9h12n3o13p3 + 0.2065 dgtp c10h12n5o13p3 + 0.2935 dttp c10h13n2o14p3 + 1.372 h2o -> DNA + 1.372 H+ + 1.372 adp c10h12n5o10p2 + 1.372 phosphate + diphosphate  (nucleus)
   Genes: Rev3l and Pola2 and Polq and Pold1 and Polb and Pold3 and Pole2 and Poli and Pola1 and Pold2 and Rfc5 and Tent4a and LOC103163165 and Polk and Polm and Poln and Polg and Pole3 and Poll and Polh and Pold4 and Pole and Polg2 and Mybbp1a

3. biomass function of CHO-S WT cell line (biomass_cho_s)
   0.0867 DNA [nucleus] + 0.025686 glycogen, structure 2 (glycogenin-1,6-{7[1,4-glc], 4[1,4-glc]}) [cytosol] + 0.1733 rna (biomass) CHO-S Cell Line [cytosol] + 0.1726 Biomass Lipids CHO-S Cell Line [cytosol] + 4.1323 Biomass Protein for CHO-S Cell Line [cytosol] ->

4. Lipid synthesis for CHO-S WT Cell Line (LipidSyn_cho_s)
   0.0113 1-alkyl 2-acylglycerol 3-phosphocholine [cytosol] + 0.1731 chsterol c [cytosol] + 0.011 cardiolipin [cytosol] + 0.0068 Diacylglycerol [cytosol] + 0.0008 lysophosphatidylethanolamine [cytosol] + 0.0181 phosphatidate(2-) [cytosol] + 0.0122 1-phosphatidyl-1d-myo-inositol(1-) [cytosol] + 0.3263 phosphatidylcholine [cytosol] + 0.1586 phosphatidylethanolamine [cytosol] + 0.016 phosphatidylglycerol(1-) [extracellular space] + 0.0407 phosphatidylserine [cytosol] + 0.2251 sphingomyelin betaine [cytosol] + 0.001 triglyceride [cytosol] -> Biomass Lipids CHO-S Cell Line [cytosol]

5. Protein synthesis for CHO-S WT Cell Line (PROTsyn_cho_s)
   0.0614 l-argininium(1+) + 0.0527 l-aspartate(1-) + 1.306 atp c10h12n5o13p3 + 0.0527 l-asparagine + 2.306 h2o + 0.0658 l-glutamine + 0.0658 l-glutamate(1-) + 0.0763 l-alanine + 0.0549 l-proline + 0.019 l-methionine + 0.0187 l-histidine + 0.0665 l-serine + 0.0851 glycine + 0.0506 l-threonine + 0.02 l-cysteine + 0.0371 l-isoleucine + 0.0813 l-leucine + 0.0717 l-lysinium(1+) + 0.0334 l-phenylalanine + 0.0083 l-tryptophan + 0.0284 l-tyrosine + 0.0503 l-valine + 2 gtp c10h12n5o14p3 -> amp c10h12n5o7p + 3.306 H+ + diphosphate + 2.306 phosphate + 0.306 adp c10h12n5o10p2 + Biomass Protein for CHO-S Cell Line + 2 gdp c10h12n5o11p2  (cytosol)
   Genes: (Eif4g1 or Eif4g2 or Eif4g3) and Eif4e and Eif4ebp1 and Eif4ebp2 and Eif4ebp3 and Eif4e2 and Eif4e3 and Eif4e1b and (Eif4a1 or Eif4a3 or Eif4a2) and Eif3f and Eif4h and Eif4b and Eif3a and Eif3b and Eif3e and Eif3i and Eif3h and Eif3g and Eif3m and Eif3k and Eif3l and (Eef1a1 or Eef1a2) and Eef1b2 and Eef1d and Eef1e1 and Eef1g and Eef2

6. RNA synthesis for CHO-S WT Cell Line (RNAsyn_cho_s)
   0.6679 atp c10h12n5o13p3 + 0.4 h2o + 0.2638 gtp c10h12n5o14p3 + 0.2495 ctp c9h12n3o14p3 + 0.2188 Uridine 5'-triphosphate -> 0.4 H+ + diphosphate + 0.4 phosphate + 0.4 adp c10h12n5o10p2 + rna (biomass) CHO-S Cell Line  (cytosol)